Peptidoglycan biosynthesis - Psychrobacter sp. P2G3
KEGG pathway pspg00550
Organism: Psychrobacter sp. P2G3 (Prokaryotes > Bacteria > other Gammaproteobacteria > Psychrobacter)
The steps and any description are KEGG's general ones. This genome's genes are matched to them by orthology.
Class: Metabolism > Glycan biosynthesis and metabolism

Peptidoglycan is a macromolecule made of long aminosugar strands cross-linked by short peptides. It forms the cell wall in bacteria surrounding the cytoplasmic membrane. The glycan strands are typically comprised of repeating N-acetylglucosamine (GlcNAc) and N-acetylmuramic acid (MurNAc) disaccharides. Each MurNAc is linked to a peptide of three to five amino acid residues. Disaccharide subunits are first assembled on the cytoplasmic side of the bacterial membrane on a polyisoprenoid anchor (lipid I and II). Polymerization of disaccharide subunits by transglycosylases and cross-linking of glycan strands by transpeptidases occur on the other side of the membrane. Bacterial cell wall biosynthesis inhibitors form a major class of antibiotics.

## Reactions
* UDP-N-acetyl-alpha-D-glucosamine => UDP-N-acetyl-3-(1-carboxyvinyl)-D-glucosamine. Phosphoenolpyruvate + UDP-N-acetyl-alpha-D-glucosamine <=> UDP-N-acetyl-3-(1-carboxyvinyl)-D-glucosamine + Orthophosphate (R00660, EC 2.5.1.7). Catalysed by UDP-N-acetylglucosamine 1-carboxyvinyltransferase: AK823_12070.
* UDP-N-acetyl-3-(1-carboxyvinyl)-D-glucosamine => UDP-N-acetylmuramate. UDP-N-acetylmuramate + NAD+ <=> UDP-N-acetyl-3-(1-carboxyvinyl)-D-glucosamine + NADH + H+ (R03191, EC 1.3.1.98). Catalysed by UDP-N-acetylmuramate dehydrogenase: AK823_06010.
* UDP-N-acetylmuramate => UDP-N-acetylmuramoyl-L-alanine. ATP + UDP-N-acetylmuramate + L-Alanine <=> ADP + Orthophosphate + UDP-N-acetylmuramoyl-L-alanine (R03193, EC 6.3.2.8). Catalysed by UDP-N-acetylmuramate--alanine ligase: murC (AK823_11170).
* UDP-N-acetylmuramoyl-L-alanine => UDP-N-acetylmuramoyl-L-alanyl-D-glutamate. ATP + UDP-N-acetylmuramoyl-L-alanine + D-Glutamate <=> ADP + Orthophosphate + UDP-N-acetylmuramoyl-L-alanyl-D-glutamate (R02783, EC 6.3.2.9). Catalysed by UDP-N-acetylmuramoylalanine--D-glutamate ligase: murD (AK823_12820).
* UDP-N-acetylmuramoyl-L-alanyl-gamma-D-glutamyl-L-lysine + D-Alanyl-D-alanine => UDPMurNAc(oyl-L-Ala-D-gamma-Glu-L-Lys-D-Ala-D-Ala). ATP + UDP-N-acetylmuramoyl-L-alanyl-gamma-D-glutamyl-L-lysine + D-Alanyl-D-alanine <=> ADP + Orthophosphate + UDPMurNAc(oyl-L-Ala-D-gamma-Glu-L-Lys-D-Ala-D-Ala) (R04573, EC 6.3.2.10). Catalysed by UDP-N-acetylmuramoyl-tripeptide--D-alanyl-D-alanine ligase: AK823_12985.
* UDPMurNAc(oyl-L-Ala-D-gamma-Glu-L-Lys-D-Ala-D-Ala) + di-trans,poly-cis-Undecaprenyl phosphate => MurAc(oyl-L-Ala-D-gamma-Glu-L-Lys-D-Ala-D-Ala)-diphospho-undecaprenol. UDPMurNAc(oyl-L-Ala-D-gamma-Glu-L-Lys-D-Ala-D-Ala) + di-trans,poly-cis-Undecaprenyl phosphate <=> UMP + MurAc(oyl-L-Ala-D-gamma-Glu-L-Lys-D-Ala-D-Ala)-diphospho-undecaprenol (R05629, EC 2.7.8.13). Catalysed by phospho-N-acetylmuramoyl-pentapeptide-transferase: AK823_12980.
* MurAc(oyl-L-Ala-D-gamma-Glu-L-Lys-D-Ala-D-Ala)-diphospho-undecaprenol => Undecaprenyl-diphospho-N-acetylmuramoyl-(N-acetylglucosamine)-L-alanyl-gamma-D-glutamyl-L-lysyl-D-alanyl-D-alanine. MurAc(oyl-L-Ala-D-gamma-Glu-L-Lys-D-Ala-D-Ala)-diphospho-undecaprenol + UDP-N-acetyl-alpha-D-glucosamine <=> Undecaprenyl-diphospho-N-acetylmuramoyl-(N-acetylglucosamine)-L-alanyl-gamma-D-glutamyl-L-lysyl-D-alanyl-D-alanine + UDP (R05662, EC 2.4.1.227). Catalysed by UDP-N-acetylglucosamine--N-acetylmuramyl-(pentapeptide) pyrophosphoryl-undecaprenol N-acetylglucosamine transferase: murG (AK823_11175).
* UDP-N-acetylmuramoyl-L-alanyl-D-glutamate => UDP-N-acetylmuramoyl-L-alanyl-gamma-D-glutamyl-meso-2,6-diaminopimelate. ATP + UDP-N-acetylmuramoyl-L-alanyl-D-glutamate + meso-2,6-Diaminoheptanedioate <=> ADP + Orthophosphate + UDP-N-acetylmuramoyl-L-alanyl-gamma-D-glutamyl-meso-2,6-diaminopimelate (R02788, EC 6.3.2.13). Catalysed by UDP-N-acetylmuramoyl-L-alanyl-D-glutamate--2,6-diaminopimelate ligase: AK823_12990.
* UDP-N-acetylmuramoyl-L-alanyl-gamma-D-glutamyl-meso-2,6-diaminopimelate + D-Alanyl-D-alanine => UDP-N-acetylmuramoyl-L-alanyl-D-glutamyl-6-carboxy-L-lysyl-D-alanyl-D-alanine. ATP + UDP-N-acetylmuramoyl-L-alanyl-gamma-D-glutamyl-meso-2,6-diaminopimelate + D-Alanyl-D-alanine <=> ADP + Orthophosphate + UDP-N-acetylmuramoyl-L-alanyl-D-glutamyl-6-carboxy-L-lysyl-D-alanyl-D-alanine (R04617, EC 6.3.2.10). Catalysed by UDP-N-acetylmuramoyl-tripeptide--D-alanyl-D-alanine ligase: AK823_12985.
* UDP-N-acetylmuramoyl-L-alanyl-D-glutamyl-6-carboxy-L-lysyl-D-alanyl-D-alanine + di-trans,poly-cis-Undecaprenyl phosphate => Undecaprenyl-diphospho-N-acetylmuramoyl-L-alanyl-D-glutamyl-meso-2,6-diaminopimeloyl-D-alanyl-D-alanine. UDP-N-acetylmuramoyl-L-alanyl-D-glutamyl-6-carboxy-L-lysyl-D-alanyl-D-alanine + di-trans,poly-cis-Undecaprenyl phosphate <=> UMP + Undecaprenyl-diphospho-N-acetylmuramoyl-L-alanyl-D-glutamyl-meso-2,6-diaminopimeloyl-D-alanyl-D-alanine (R05630, EC 2.7.8.13). Catalysed by phospho-N-acetylmuramoyl-pentapeptide-transferase: AK823_12980.
* Undecaprenyl-diphospho-N-acetylmuramoyl-L-alanyl-D-glutamyl-meso-2,6-diaminopimeloyl-D-alanyl-D-alanine => Undecaprenyl-diphospho-N-acetylmuramoyl-(N-acetylglucosamine)-L-alanyl-D-glutamyl-meso-2,6-diaminopimeloyl-D-alanyl-D-alanine. Undecaprenyl-diphospho-N-acetylmuramoyl-L-alanyl-D-glutamyl-meso-2,6-diaminopimeloyl-D-alanyl-D-alanine + UDP-N-acetyl-alpha-D-glucosamine <=> Undecaprenyl-diphospho-N-acetylmuramoyl-(N-acetylglucosamine)-L-alanyl-D-glutamyl-meso-2,6-diaminopimeloyl-D-alanyl-D-alanine + UDP (R05032, EC 2.4.1.227). Catalysed by UDP-N-acetylglucosamine--N-acetylmuramyl-(pentapeptide) pyrophosphoryl-undecaprenol N-acetylglucosamine transferase: murG.
* UDP-N-acetyl-3-(1-carboxyvinyl)-D-glucosamine => UDP-N-acetylmuramate. UDP-N-acetylmuramate + NADP+ <=> UDP-N-acetyl-3-(1-carboxyvinyl)-D-glucosamine + NADPH + H+ (R03192, EC 1.3.1.98). Catalysed by UDP-N-acetylmuramate dehydrogenase: AK823_06010.
* D-Alanine <=> D-Alanyl-D-alanine. ATP + 2 D-Alanine <=> ADP + Orthophosphate + D-Alanyl-D-alanine (R01150, EC 6.3.2.4). Catalysed by D-alanine-D-alanine ligase: AK823_11165.
* trans,trans-Farnesyl diphosphate => di-trans,poly-cis-Undecaprenyl diphosphate. trans,trans-Farnesyl diphosphate + 8 Isopentenyl diphosphate <=> di-trans,poly-cis-Undecaprenyl diphosphate + 8 Diphosphate (R06447, EC 2.5.1.31). Catalysed by undecaprenyl diphosphate synthase: AK823_08645.
* di-trans,poly-cis-Undecaprenyl diphosphate => di-trans,poly-cis-Undecaprenyl phosphate. di-trans,poly-cis-Undecaprenyl diphosphate + H2O <=> di-trans,poly-cis-Undecaprenyl phosphate + Orthophosphate (R05627, EC 3.6.1.27). Catalysed by undecaprenyl-diphosphatase: AK823_10925.

## Other genes on the map
* AK823_09810: peptidoglycan transglycosylase [K03814; EC 2.4.99.28]
* AK823_11965: penicillin-binding protein 1A [K05366; EC 2.4.99.28, 3.4.16.4]
* AK823_08315: penicillin-binding protein [K05365; EC 2.4.99.28, 3.4.16.4]
* AK823_12815: cell division protein FtsW [K03588; EC 2.4.99.28]
* AK823_05925: rod shape-determining protein RodA [K05837; EC 2.4.99.28]
* AK823_03790: penicillin-binding protein [K05515; EC 3.4.16.4]
* AK823_12995: peptidoglycan synthetase [K03587; EC 3.4.16.4]
* AK823_04795: D-alanyl-D-alanine carboxypeptidase [K07258; EC 3.4.16.4]
* AK823_02595: D-alanyl-D-alanine carboxypeptidase [K07259; EC 3.4.16.4, 3.4.21.-]
